Lipids in Halomonas pantelleriensis AAP
Subsystem of EMBL GEMs Halomonas pantelleriensis AAP, a genome-scale metabolic model of Halomonas pantelleriensis AAP. It holds 5 reactions and 2 genes.
The model file names no subsystems; reactions are grouped by the subsystem or pathway that their identifiers have in BiGG, VMH, KEGG or MetaCyc, so a group may be only a fragment of its pathway.

reaction | equation | compartment | EC | gene rule | PMID
ACACT5r_1: Acetyl CoA C acyltransferase  decanoyl CoA | Acetyl-CoA + Decanoyl CoA <-> 3-Oxododecanoyl-CoA + Coenzyme A | cytosol | 2.3.1.16 | WP_089659356.1 | -
ACACT6r_1: Acetyl CoA C acyltransferase  dodecanoyl CoA | Acetyl-CoA + Dodecanoyl CoA n C120CoA <-> 3-Oxotetradecanoyl-CoA + Coenzyme A | cytosol | - | WP_089659356.1 | -
ACOAD20: Acyl CoA dehydrogenase  2 methylbutnoyl CoA | O2 + 2 2-Methylbutanoyl-CoA -> 2 H2O + 2 Trans-2-Methylbut-2-enoyl-CoA | cytosol | 1.3.99.2 | WP_089658339.1 | -
ACOAD4_1: Acyl CoA dehydrogenase  decanoyl CoA | Nicotinamide adenine dinucleotide + Decanoyl CoA <-> Trans-Dec-2-enoyl-CoA + H+ + Nicotinamide adenine dinucleotide - reduced | cytosol | 1.1.1, 1.3.99.3 | WP_089658339.1 | -
ACOAD5_1: Acyl CoA dehydrogenase  dodecanoyl CoA | Nicotinamide adenine dinucleotide + Dodecanoyl CoA n C120CoA <-> H+ + Nicotinamide adenine dinucleotide - reduced + Trans Dodec 2 enoyl CoA | cytosol | - | WP_089658339.1 | -